Pathway: Aminoacyl-tRNA biosynthesis - Secondary endosymbiont of Heteropsylla cubana
KEGG pathway sehc00970
Organism: Secondary endosymbiont of Heteropsylla cubana (Prokaryotes > Bacteria > Enterobacteria > unclassified aphid symbionts)
The steps and any description are KEGG's general ones. This genome's genes are matched to them by orthology.
Class: Genetic Information Processing > Translation

## Reactions
- L-Tyrosine => L-Tyrosyl-tRNA(Tyr). ATP + L-Tyrosine + tRNA(Tyr) <=> AMP + Diphosphate + L-Tyrosyl-tRNA(Tyr) (R02918, EC 6.1.1.1). Catalysed by tyrosyl-tRNA synthetase: A35E_00187.
- L-Alanine => L-Alanyl-tRNA. ATP + L-Alanine + tRNA(Ala) <=> AMP + Diphosphate + L-Alanyl-tRNA (R03038, EC 6.1.1.7). Catalysed by alanyl-tRNA synthetase: A35E_00386.
- L-Arginine => L-Arginyl-tRNA(Arg). ATP + L-Arginine + tRNA(Arg) <=> AMP + Diphosphate + L-Arginyl-tRNA(Arg) (R03646, EC 6.1.1.19). Catalysed by arginyl-tRNA synthetase: A35E_00087.
- L-Asparagine => L-Asparaginyl-tRNA(Asn). ATP + L-Asparagine + tRNA(Asn) <=> AMP + Diphosphate + L-Asparaginyl-tRNA(Asn) (R03648, EC 6.1.1.22). Catalysed by asparaginyl-tRNA synthetase: A35E_00099.
- L-Cysteine => L-Cysteinyl-tRNA(Cys). ATP + L-Cysteine + tRNA(Cys) <=> AMP + Diphosphate + L-Cysteinyl-tRNA(Cys) (R03650, EC 6.1.1.16). Catalysed by cysteinyl-tRNA synthetase: A35E_00343.
- L-Glutamine => Glutaminyl-tRNA. ATP + L-Glutamine + tRNA(Gln) <=> AMP + Diphosphate + Glutaminyl-tRNA (R03652, EC 6.1.1.18). Catalysed by glutaminyl-tRNA synthetase: A35E_00435.
- Glycine => Glycyl-tRNA(Gly). ATP + Glycine + tRNA(Gly) <=> AMP + Diphosphate + Glycyl-tRNA(Gly) (R03654, EC 6.1.1.14). Catalysed by glycyl-tRNA synthetase alpha chain: A35E_00157; glycyl-tRNA synthetase beta chain: A35E_00158.
- L-Histidine => L-Histidyl-tRNA(His). ATP + L-Histidine + tRNA(His) <=> AMP + Diphosphate + L-Histidyl-tRNA(His) (R03655, EC 6.1.1.21). Catalysed by histidyl-tRNA synthetase: A35E_00464.
- L-Isoleucine => L-Isoleucyl-tRNA(Ile). ATP + L-Isoleucine + tRNA(Ile) <=> AMP + Diphosphate + L-Isoleucyl-tRNA(Ile) (R03656, EC 6.1.1.5). Catalysed by isoleucyl-tRNA synthetase: A35E_00481.
- L-Leucine => L-Leucyl-tRNA. ATP + L-Leucine + tRNA(Leu) <=> AMP + Diphosphate + L-Leucyl-tRNA (R03657, EC 6.1.1.4). Catalysed by leucyl-tRNA synthetase: A35E_00269.
- L-Lysine => L-Lysyl-tRNA. ATP + L-Lysine + tRNA(Lys) <=> AMP + Diphosphate + L-Lysyl-tRNA (R03658, EC 6.1.1.6). Catalysed by lysyl-tRNA synthetase, class II: A35E_00315.
- L-Methionine => L-Methionyl-tRNA. ATP + L-Methionine + tRNA(Met) <=> AMP + Diphosphate + L-Methionyl-tRNA (R03659, EC 6.1.1.10). Catalysed by methionyl-tRNA synthetase: A35E_00425.
- L-Methionyl-tRNA + 10-Formyltetrahydrofolate <=> Tetrahydrofolate + N-Formylmethionyl-tRNA (R03940, EC 2.1.2.9). Catalysed by methionyl-tRNA formyltransferase: A35E_00457.
- L-Phenylalanine => L-Phenylalanyl-tRNA(Phe). ATP + L-Phenylalanine + tRNA(Phe) <=> AMP + Diphosphate + L-Phenylalanyl-tRNA(Phe) (R03660, EC 6.1.1.20). Catalysed by phenylalanyl-tRNA synthetase alpha chain: A35E_00370; phenylalanyl-tRNA synthetase beta chain: A35E_00369.
- L-Proline => L-Prolyl-tRNA(Pro). ATP + L-Proline + tRNA(Pro) <=> AMP + Diphosphate + L-Prolyl-tRNA(Pro) (R03661, EC 6.1.1.15). Catalysed by prolyl-tRNA synthetase: A35E_00183.
- L-Serine => L-Seryl-tRNA(Ser). ATP + L-Serine + tRNA(Ser) <=> AMP + Diphosphate + L-Seryl-tRNA(Ser) (R03662, EC 6.1.1.11). Catalysed by seryl-tRNA synthetase: A35E_00529.
- L-Threonine => L-Threonyl-tRNA(Thr). ATP + L-Threonine + tRNA(Thr) <=> AMP + Diphosphate + L-Threonyl-tRNA(Thr) (R03663, EC 6.1.1.3). Catalysed by threonyl-tRNA synthetase: A35E_00374.
- L-Tryptophan => L-Tryptophanyl-tRNA(Trp). ATP + L-Tryptophan + tRNA(Trp) <=> AMP + Diphosphate + L-Tryptophanyl-tRNA(Trp) (R03664, EC 6.1.1.2). Catalysed by tryptophanyl-tRNA synthetase: A35E_00114.
- L-Valine => L-Valyl-tRNA(Val). ATP + L-Valine + tRNA(Val) <=> AMP + Diphosphate + L-Valyl-tRNA(Val) (R03665, EC 6.1.1.9). Catalysed by valyl-tRNA synthetase: A35E_00337.
- L-Aspartate => L-Aspartyl-tRNA(Asp). tRNA(Asp) + L-Aspartate + ATP <=> L-Aspartyl-tRNA(Asp) + Diphosphate + AMP (R05577, EC 6.1.1.12). Catalysed by aspartyl-tRNA synthetase: A35E_00009.
- L-Glutamate => L-Glutamyl-tRNA(Glu). tRNA(Glu) + L-Glutamate + ATP <=> L-Glutamyl-tRNA(Glu) + Diphosphate + AMP (R05578, EC 6.1.1.17). Catalysed by glutamyl-tRNA synthetase: A35E_00151.
- L-Serine => L-Seryl-tRNA(Sec). ATP + L-Serine + tRNA(Sec) <=> AMP + Diphosphate + L-Seryl-tRNA(Sec) (R08218, EC 6.1.1.11). Catalysed by seryl-tRNA synthetase: A35E_00529.

## Other genes on the map
- A35E_00092: tRNA-Ala [K14218]
- A35E_00034: tRNA-Ala [K14218]
- A35E_00130: tRNA-Arg [K14219]
- A35E_00345: tRNA-Arg [K14219]
- A35E_00557: tRNA-Arg [K14219]
- A35E_00617: tRNA-Arg [K14219]
- A35E_00567: tRNA-Asn [K14220]
- A35E_00089: tRNA-Asp [K14221]
- A35E_00475: tRNA-Cys [K14222]
- A35E_00339: tRNA-Gln [K14223]
- A35E_00341: tRNA-Gln [K14223]
- A35E_00262: tRNA-Glu [K14224]
- A35E_00100: tRNA-Gly [K14225]
- A35E_00621: tRNA-Gly [K14225]
- A35E_00556: tRNA-His [K14226]
- A35E_00091: tRNA-Ile [K14227]
- A35E_00053: tRNA-Leu [K14228]
- A35E_00154: tRNA-Leu [K14228]
- A35E_00342: tRNA-Leu [K14228]
- A35E_00474: tRNA-Leu [K14228]
- A35E_00592: tRNA-Leu [K14228]
- A35E_00232: tRNA-Lys [K14229]
- A35E_00265: tRNA-Met [K14230]
- A35E_00340: tRNA-Met [K14230]
- A35E_00593: tRNA-Met [K14230]
- A35E_00216: tRNA-Phe [K14231]
- A35E_00555: tRNA-Pro [K14232]
- A35E_00494: tRNA-Pro [K14232]
- A35E_00010: tRNA-Ser [K14233]
- A35E_00407: tRNA-Ser [K14233]
- A35E_00618: tRNA-Ser [K14233]
- A35E_00619: tRNA-Thr [K14234]
- A35E_00093: tRNA-Thr [K14234]
- A35E_00459: tRNA-Thr [K14234]
- A35E_00090: tRNA-Trp [K14235]
- A35E_00620: tRNA-Tyr [K14236]
- A35E_00161: tRNA-Val [K14237]
- A35E_00358: tRNA-Val [K14237]
